One subsystem of 2702.516 (emmamglass/bacterialvaginosis_interactions), a genome-scale metabolic model of Gardnerella vaginalis: 4 reactions and 4 genes.
The model file names no subsystems; reactions are grouped by the subsystem or pathway that their identifiers have in BiGG, VMH, KEGG or MetaCyc, so a group may be only a fragment of its pathway.
The model names genes by KEGG entries, such as gva:HMPREF0424_0623. These are probably homologs, not this organism's own genes.

reaction | equation | compartment | EC | gene rule | PMID
ATP:propanoate phosphotransferase | Propionate + ATP <-> ADP + Propionyl phosphate | cytosol | 2.7.2.1, 2.7.2.15 | gva:HMPREF0424_0623 | -
PTAALT-RXN | Phosphate + Propionyl-CoA <-> Propionyl phosphate + CoA | cytosol | 2.3.1.-, 2.3.1.222, 2.3.1.8 | gva:HMPREF0424_0624 | -
2-Hydroxybutyrate:NAD+ oxidoreductase | 2-Hydroxybutyrate + NAD <-> NADH + H+ + 2-Oxobutyrate | cytosol | 1.1.1.27 | gva:HMPREF0424_0663 | -
2-Oxobutanoate formate lyase | 2-Oxobutyrate + CoA <-> Propionyl-CoA + Formate | cytosol | 2.3.1.-, 2.3.1.54 | gva:HMPREF0424_0886 | -

Genes: gva:HMPREF0424_0886, gva:HMPREF0424_0624, gva:HMPREF0424_0623, gva:HMPREF0424_0663

Subsystem: Propanoate metabolism